Path2Models BMID000000141669: Peptidoglycan biosynthesis
Organism: Geobacillus thermoglucosidasius (strain C56-YS93)
16 reactions and 25 genes.
The model assigns no subsystems; reactions are grouped by the KEGG pathway of their KEGG reaction, so a group may be only a fragment of its pathway. Arrows are two-way because the pipeline did not curate directions.

1. UDP-N-acetylmuramoyl-L-alanyl-D-glutamyl-meso-2,6-diaminoheptanedioate:D-alanyl-D-alanine ligase(ADP-forming) (MNXR5251_i), EC 6.3.2.10, 6.3.2.15
   H(+) + UDP-N-acetylmuramoyl-L-alanyl-D-glutamyl-6-carboxy-L-lysyl-D-alanyl-D-alanine + ADP + phosphate ⇌ UDP-N-acetylmuramoyl-L-alanyl-D-gamma-glutamyl-meso-2,6-diaminoheptanedioate(4-) + ATP + D-alanyl-D-alanine  (intracellular)
   Genes: Geoth_3708 or MetaCyc_GHH3_3800_MONOMER

2. D-alanine:D-alanine ligase (ADP-forming) (MNXR614_i), EC 6.3.2.4
   H(+) + D-alanyl-D-alanine + ADP + phosphate ⇌ 2 D-alanine zwitterion + ATP  (intracellular)
   Genes: Geoth_3709 or MetaCyc_GHH3_3801_MONOMER

3. UDP-N-acetylmuramoyl-L-alanyl-D-glutamyl-L-lysine:alanyl-D-alanine ligase (ADP-forming) (MNXR56012_i), EC 6.3.2.10
   H(+) + ADP + UDP-N-acetyl-alpha-D-muramoyl-L-alanyl-gamma-D-glutamyl-L-lysyl-D-alanyl-D-alanine + phosphate ⇌ ATP + D-alanyl-D-alanine + UDP-N-acetylmuramoyl-L-alanyl-D-gamma-glutamyl-L-lysine(3-)  (intracellular)
   Genes: Geoth_3708

4. UDP-N-acetylmuramoyl-L-alanyl-D-glutamate:L-lysine gamma-ligase (ADP-forming) (MNXR55972_i), EC 6.3.2.7
   H(+) + ADP + UDP-N-acetylmuramoyl-L-alanyl-D-gamma-glutamyl-L-lysine(3-) + phosphate ⇌ ATP + L-lysinium(1+) + UDP-N-acetylmuramoyl-L-alanyl-D-glutamate(4-)  (intracellular)
   Genes: MetaCyc_GHH3_2849_MONOMER

5. UDP-N-acetylmuramoyl-L-alanyl-D-glutamate:(L)-meso-2,6-diaminoheptanedioate gamma-ligase (ADP-forming) (MNXR5186_i), EC 6.3.2.13
   H(+) + UDP-N-acetylmuramoyl-L-alanyl-D-gamma-glutamyl-meso-2,6-diaminoheptanedioate(4-) + ADP + phosphate ⇌ ATP + meso-2,6-diaminopimelic acid dizwitterion + UDP-N-acetylmuramoyl-L-alanyl-D-glutamate(4-)  (intracellular)
   Genes: Geoth_2801 or MetaCyc_GHH3_2849_MONOMER

6. UDP-N-acetylmuramoyl-L-alanine:D-glutamate ligase(ADP-forming) (MNXR5205_i), EC 6.3.2.9
   H(+) + ADP + phosphate + UDP-N-acetylmuramoyl-L-alanyl-D-glutamate(4-) ⇌ UDP-N-acetylmuramoyl-L-alaninate(3-) + ATP + D-glutamate  (intracellular)
   Genes: Geoth_2798 or MetaCyc_GHH3_2846_MONOMER

7. UDP-N-acetylmuramate:L-alanine ligase (ADP-forming) (MNXR55986_i), EC 6.3.2.8
   H(+) + UDP-N-acetylmuramoyl-L-alaninate(3-) + ADP + phosphate ⇌ ATP + L-alanine zwitterion + UDP-N-acetyl-alpha-D-muramate  (intracellular)
   Genes: Geoth_0846 or MetaCyc_GHH3_881_MONOMER

8. UDP-N-acetylmuramate:NADP+ oxidoreductase (MNXR56251_i), EC 1.1.1.158
   H(+) + NADH(2-) + UDP-N-acetyl-3-O-(1-carboxylatovinyl)-alpha-D-glucosamine ⇌ UDP-N-acetyl-alpha-D-muramate + NAD(+)  (intracellular)
   Genes: Geoth_2796 or Geoth_2972

9. UDP-N-acetylmuramate:NADP+ oxidoreductase (MNXR55988_i), EC 1.1.1.158
   H(+) + UDP-N-acetyl-3-O-(1-carboxylatovinyl)-alpha-D-glucosamine + NADPH ⇌ NADP(+) + UDP-N-acetyl-alpha-D-muramate  (intracellular)
   Genes: Geoth_2796 or Geoth_2972 or MetaCyc_GHH3_2844_MONOMER or MetaCyc_GHH3_3020_MONOMER

10. undecaprenyl-diphosphate phosphohydrolase (MNXR56541_i), EC 3.6.1.27
   H2O + Undecaprenyl diphosphate ⇌ H(+) + ditrans,octacis-undecaprenyl phosphate + phosphate  (intracellular)
   Genes: Geoth_1143 or Geoth_3737

11. UDPMurAc(oyl-L-Ala-D-gamma-Glu-L-Lys-D-Ala-D-Ala):undecaprenyl-phosphate phospho-N-acetylmuramoyl-pentapeptide-transferase (MNXR59903_i), EC 2.7.8.13
   undecaprenyldiphosphonato-N-acetylmuramoyl-L-alanyl-D-gamma-glutamyl-L-lysyl-D-alanyl-D-alanine + UMP(2-) ⇌ UDP-N-acetyl-alpha-D-muramoyl-L-alanyl-gamma-D-glutamyl-L-lysyl-D-alanyl-D-alanine + ditrans,octacis-undecaprenyl phosphate  (intracellular)
   Genes: Geoth_2799

12. UDP-N-acetylmuramoyl-L-alanyl-gamma-D-glutamyl-meso-2,6-diaminopimeloyl-D-alanyl-D-alanine:undecaprenyl-phosphate phospho-N-acetylmuramoyl-pentapeptide-transferase (MNXR36199_i), EC 2.7.8.13
   UDP-N-acetylmuramoyl-L-alanyl-D-glutamyl-6-carboxy-L-lysyl-D-alanyl-D-alanine + ditrans,octacis-undecaprenyl phosphate ⇌ N-acetylmuramoyl-L-alanyl-D-glutamyl-meso-2,6-diaminopimelyl-D-alanyl-D-alanine-diphosphoundecaprenol + UMP(2-)  (intracellular)
   Genes: Geoth_2799 or MetaCyc_GHH3_2847_MONOMER

13. UDP-N-acetyl-D-glucosamine:undecaprenyl-diphospho-N-acetylmuramoyl-L-alanyl-gamma-D-glutamyl-meso-2,6-diaminopimeloyl-D-alanyl-D-alanine 4-beta-N-acetylglucosaminlytransferase (MNXR55985_i), EC 2.4.1.227
   H(+) + N-acetylmuramoyl-L-alanyl-D-glutamyl-meso-2,6-diaminopimelyl-D-alanyl-D-alanine-diphosphoundecaprenyl-N-acetylglucosamine + UDP ⇌ N-acetylmuramoyl-L-alanyl-D-glutamyl-meso-2,6-diaminopimelyl-D-alanyl-D-alanine-diphosphoundecaprenol + UDP-N-acetyl-alpha-D-glucosamine(2-)  (intracellular)
   Genes: Geoth_3713 or MetaCyc_GHH3_3805_MONOMER

14. Phosphoenolpyruvate:UDP-N-acetyl-D-glucosamine 1-carboxyvinyl-transferase (MNXR55980_i), EC 2.5.1.7
   UDP-N-acetyl-alpha-D-glucosamine(2-) + phosphoenolpyruvate ⇌ UDP-N-acetyl-3-O-(1-carboxylatovinyl)-alpha-D-glucosamine + phosphate  (intracellular)
   Genes: Geoth_3788 or Geoth_3832 or MetaCyc_GHH3_3881_MONOMER or MetaCyc_GHH3_3925_MONOMER

15. UDP-N-acetyl-D-glucosamine:N-acetyl-alpha-D-muramyl(oyl-L-Ala-gamma-D-Glu-L-Lys-D-Ala-D-Ala)-diphosphoundecaprenol 4-beta-N-acetylglucosaminlytransferase (MNXR55984_i), EC 2.4.1.227
   H(+) + undecaprenyldiphosphonato-N-acetyl-(N-acetylglucosaminyl)muramoyl-L-alanyl-gamma-D-glutamyl-L-lysyl-D-alanyl-D-alanine + UDP ⇌ undecaprenyldiphosphonato-N-acetylmuramoyl-L-alanyl-D-gamma-glutamyl-L-lysyl-D-alanyl-D-alanine + UDP-N-acetyl-alpha-D-glucosamine(2-)  (intracellular)
   Genes: Geoth_3713 or MetaCyc_GHH3_3805_MONOMER

16. ATP:undecaprenol phosphotransferase (MNXR33795_i), EC 2.7.1.66
   H(+) + ADP + ditrans,octacis-undecaprenyl phosphate ⇌ ATP + di-trans,poly-cis-undecaprenol  (intracellular)
   Genes: MetaCyc_GHH3_3829_MONOMER

Genes: Geoth_3708, MetaCyc_GHH3_3800_MONOMER, Geoth_2801, MetaCyc_GHH3_2849_MONOMER, Geoth_0846, MetaCyc_GHH3_881_MONOMER, Geoth_2798, MetaCyc_GHH3_2846_MONOMER, Geoth_3709, MetaCyc_GHH3_3801_MONOMER, Geoth_3788, Geoth_3832, MetaCyc_GHH3_3881_MONOMER, MetaCyc_GHH3_3925_MONOMER, Geoth_2796, Geoth_2972, MetaCyc_GHH3_2844_MONOMER, MetaCyc_GHH3_3020_MONOMER, Geoth_1143, Geoth_3737, Geoth_3713, MetaCyc_GHH3_3805_MONOMER, Geoth_2799, MetaCyc_GHH3_2847_MONOMER, MetaCyc_GHH3_3829_MONOMER